Tropane, piperidine and pyridine alkaloid biosynthesis in Croceibacter atlanticus (strain ATCC BAA-628 / HTCC2559 / KCTC 12090)
Subsystem of Path2Models BMID000000141338, a genome-scale metabolic model of Croceibacter atlanticus (strain ATCC BAA-628 / HTCC2559 / KCTC 12090). It holds 3 reactions and 5 genes.
The model assigns no subsystems; reactions are grouped by the KEGG pathway of their KEGG reaction, so a group may be only a fragment of its pathway. Arrows are two-way because the pipeline did not curate directions.

1. L-Phenylalanine:2-oxoglutarate aminotransferase (MNXR32168_i), EC 2.6.1.1, 2.6.1.24, 2.6.1.42, 2.6.1.5, 2.6.1.57, 2.6.1.58, 2.6.1.60, 2.6.1.7, 2.6.1.9
   2-oxoglutarate + L-phenylalanine <=> keto-phenylpyruvate + L-glutamate  (intracellular)
   Genes: hisC or CA2559_RS07335 or CA2559_RS07805 or MetaCyc_GHTE_1491_MONOMER or MetaCyc_GHTE_1587_MONOMER

2. L-phenylalanine:pyruvate aminotransferase (MNXR8072_i), EC 2.6.1.58
   pyruvate + L-phenylalanine <=> keto-phenylpyruvate + L-alanine zwitterion  (intracellular)
   Genes: CA2559_RS07335 or CA2559_RS07805 or hisC

3. (S)-2-Amino-6-oxohexanoate hydro-lyase (spontaneous) (MNXR317_i), EC 1.4.1.18
   H(+) + H2O + L-1-piperideine-6-carboxylate <=> allysine zwitterion  (intracellular)

Genes: hisC, CA2559_RS07335, CA2559_RS07805, MetaCyc_GHTE_1491_MONOMER, MetaCyc_GHTE_1587_MONOMER